One subsystem of Mus musculus (SchroederLabWSU/ecMMU1868-TPS), a genome-scale metabolic model of Mus musculus: 112 reactions and 40 genes.

1. Formation of 3-Hydroxy-3-Methyl-Glutarate
   H2O + Hydroxymethylglutaryl Coenzyme A + 0.910841 prot_standard → 3-Hydroxy-3-Methyl-Glutarate + CoA + H+  (cytoplasm)

2. Formation of 3-Hydroxy-Isovalerate
   3-Hydroxyisovaleryl Coenzyme A [mitochondrion] + H2O [mitochondrion] + 0.910841 prot_standard [cytoplasm] → 3-Hydroxyisovaleric Acid [mitochondrion] + CoA [mitochondrion] + H+ [mitochondrion]

3. Formation of 3-Methyl-Glutarate
   3-Methyl-Glutaconate + H+ + NADPH + 0.910841 prot_standard → 3-Methyl-Glutarate + NADP+  (cytoplasm)

4. Dihydrolipoyllysine-residue (2-methylpropanoyl)transferase, Isobutyryl-CoA forming, EC 2.3.1.168
   S-(2-Methylpropanoyl)-Dihydrolipoamide [mitochondrion] + CoA [mitochondrion] + 4.31559 prot_Q7TND9 [cytoplasm] → Dihydrolipoamide [mitochondrion] + Isobutyryl Coenzyme A [mitochondrion]
   Genes: Dbt
   MetaNetX MNXR97451

5. 2-methylacyl-coa dehydrogenase, 2-Methylprop-2-enoyl-CoA forming, EC 1.3.99.3
   FAD [mitochondrion] + Isobutyryl Coenzyme A [mitochondrion] + 104.637 prot_Q8BJT5 [cytoplasm] → 2-Methylprop-2-Enoyl Coenzyme A [mitochondrion] + FADH2 [mitochondrion]
   Genes: Acadm
   Rhea 31099, 31100; MetaNetX MNXR95319

6. Enoyl-coa hydratase, 3-Hydroxyisobutyryl-CoA forming, EC 4.2.1.17
   2-Methylprop-2-Enoyl Coenzyme A [mitochondrion] + H2O [mitochondrion] + 0.00154275 prot_Q8BH95 [cytoplasm] → (S)-3-Hydroxyisobutyryl Coenzyme A [mitochondrion]
   Genes: Echs1
   Rhea 31175, 31176; KEGG R04224; MetaNetX MNXR138263

7. 3-hydroxyisobutyryl-CoA hydrolase, mitochondrial, EC 3.1.2.4
   (S)-3-Hydroxyisobutyryl Coenzyme A [mitochondrion] + H2O [mitochondrion] + 0.910841 prot_standard [cytoplasm] → 3-Hydroxy-2-Methylpropanoate [mitochondrion] + CoA [mitochondrion] + H+ [mitochondrion]
   MetaNetX MNXR137943

8. 3-hydroxyisobutyrate dehydrogenase, mitochondrial, EC 1.1.1.31
   3-Hydroxy-2-Methylpropanoate [mitochondrion] + NAD+ [mitochondrion] + 1.38979 prot_A0ZNJ2 [cytoplasm] → 2-Methyl-3-Oxopropanoate [mitochondrion] + H+ [mitochondrion] + NADH [mitochondrion]
   Genes: Hibadh
   Rhea 17681, 17682; KEGG R02047; MetaNetX MNXR100634

9. L-3-aminoisobutyrate transaminase, mitochondrial, EC 2.6.1.40
   2-Methyl-3-Oxopropanoate [mitochondrion] + L-Glutamate [mitochondrion] + 1.86179 prot_F6RN86 [cytoplasm] → (S)-3-Aminoisobutyric Acid [mitochondrion] + 2-Oxoglutarate [mitochondrion]
   Genes: Abat
   MetaNetX MNXR94851

10. L-3-aminoisobutyrate transaminase, mitochondrial (reversible), EC 2.6.1.40
   (S)-3-Aminoisobutyric Acid [mitochondrion] + 2-Oxoglutarate [mitochondrion] + 10.8399 prot_F6RN86 [cytoplasm] → 2-Methyl-3-Oxopropanoate [mitochondrion] + L-Glutamate [mitochondrion]
   Genes: Abat
   MetaNetX MNXR94851

11. 3-hydroxyisobutyrate dehydrogenase, mitochondrial (reversible), EC 1.1.1.31
   2-Methyl-3-Oxopropanoate [mitochondrion] + H+ [mitochondrion] + NADH [mitochondrion] + 1.38979 prot_A0ZNJ2 [cytoplasm] → 3-Hydroxy-2-Methylpropanoate [mitochondrion] + NAD+ [mitochondrion]
   Genes: Hibadh
   Rhea 17681, 17682; KEGG R02047; MetaNetX MNXR100634

12. Methylmalonate-semialdehyde dehydrogenase, EC 1.2.1.27
   2-Methyl-3-Oxopropanoate [mitochondrion] + CoA [mitochondrion] + NAD+ [mitochondrion] + 1.7579 prot_A0A1Y7VJ32 [cytoplasm] → CO2 [mitochondrion] + NADH [mitochondrion] + Propanoyl Coenzyme A [mitochondrion]
   Genes: Aldh6a1
   KEGG R00922; MetaNetX MNXR101662

13. Acetyl-CoA C-acyltransferase (reversible), EC 2.3.1.16, 2.3.1.9
   Acetyl Coenzyme A [mitochondrion] + Propanoyl Coenzyme A [mitochondrion] + 0.0138278 prot_Q3TQP7 [cytoplasm] → 2-Methylacetoacetyl Coenzyme A [mitochondrion] + CoA [mitochondrion]
   Genes: Acat1
   Rhea 30719, 30720; KEGG R00927; MetaNetX MNXR95195

14. Acetyl-CoA C-acyltransferase, EC 2.3.1.16, 2.3.1.9
   2-Methylacetoacetyl Coenzyme A [mitochondrion] + CoA [mitochondrion] + 0.0138278 prot_Q3TQP7 [cytoplasm] → Acetyl Coenzyme A [mitochondrion] + Propanoyl Coenzyme A [mitochondrion]
   Genes: Acat1
   Rhea 30719, 30720; KEGG R00927; MetaNetX MNXR95195

15. Acetyl-CoA C-acyltransferase (reversible), EC 2.3.1.16, 2.3.1.9
   Acetyl Coenzyme A [mitochondrion] + Propanoyl Coenzyme A [mitochondrion] + 0.408081 prot_A0A0G2JER1 [cytoplasm] → 2-Methylacetoacetyl Coenzyme A [mitochondrion] + CoA [mitochondrion]
   Genes: Hadhb
   Rhea 30719, 30720; KEGG R00927; MetaNetX MNXR95195

16. Acetyl-CoA C-acyltransferase, EC 2.3.1.16, 2.3.1.9
   2-Methylacetoacetyl Coenzyme A [mitochondrion] + CoA [mitochondrion] + 0.673437 prot_A0A0G2JER1 [cytoplasm] → Acetyl Coenzyme A [mitochondrion] + Propanoyl Coenzyme A [mitochondrion]
   Genes: Hadhb
   Rhea 30719, 30720; KEGG R00927; MetaNetX MNXR95195

17. Acetyl-CoA C-acyltransferase (reversible), EC 2.3.1.16, 2.3.1.9
   Acetyl Coenzyme A [mitochondrion] + Propanoyl Coenzyme A [mitochondrion] + 1.54188 prot_Q3UKH3 [cytoplasm] → 2-Methylacetoacetyl Coenzyme A [mitochondrion] + CoA [mitochondrion]
   Genes: Acaa2
   Rhea 30719, 30720; KEGG R00927; MetaNetX MNXR95195

18. Acetyl-CoA C-acyltransferase, EC 2.3.1.16, 2.3.1.9
   2-Methylacetoacetyl Coenzyme A [mitochondrion] + CoA [mitochondrion] + 1.53423 prot_Q3UKH3 [cytoplasm] → Acetyl Coenzyme A [mitochondrion] + Propanoyl Coenzyme A [mitochondrion]
   Genes: Acaa2
   Rhea 30719, 30720; KEGG R00927; MetaNetX MNXR95195

19. Acetylation of Isoleucine
   Acetyl Coenzyme A [mitochondrion] + L-Isoleucine [mitochondrion] + 0.910841 prot_standard [cytoplasm] → Acetyl Isoleucine (Chemspider Id: 9964364) [mitochondrion] + CoA [mitochondrion] + H+ [mitochondrion]

20. Acetylation of Leucine
   Acetyl Coenzyme A [mitochondrion] + L-Leucine [mitochondrion] + 0.910841 prot_standard [cytoplasm] → N-Acetylleucine [mitochondrion] + CoA [mitochondrion] + H+ [mitochondrion]

21. (2S,3S)-3-hydroxy-2-methylbutanoyl-CoA:NAD+ oxidoreductase (reversible), EC 1.1.1.178, 1.1.1.35
   2-Methylacetoacetyl Coenzyme A [mitochondrion] + H+ [mitochondrion] + NADH [mitochondrion] + 1.87659 prot_A2AFQ2 [cytoplasm] → (2S,3S)-3-Hydroxy-2-Methylbutanoyl Coenzyme A [mitochondrion] + NAD+ [mitochondrion]
   Genes: Hsd17b10
   Rhea 13281, 13282; KEGG R04203; MetaNetX MNXR100550

22. Formation of 2-Methyl-3-Hydroxy-Butyrate
   (2S,3S)-3-Hydroxy-2-Methylbutanoyl Coenzyme A [mitochondrion] + H2O [mitochondrion] + 0.910841 prot_standard [cytoplasm] → 2-Methyl-3-Hydroxy-Butyrate [mitochondrion] + CoA [mitochondrion] + H+ [mitochondrion]

23. Enoyl-coa hydratase, 3-Hydroxy-2-methylbutyryl-CoA forming (reversible), EC 4.2.1.17
   (2S,3S)-3-Hydroxy-2-Methylbutanoyl Coenzyme A [mitochondrion] + 0.00154275 prot_Q8BH95 [cytoplasm] → 2-Methylcrotonoyl Coenzyme A [mitochondrion] + H2O [mitochondrion]
   Genes: Echs1
   Rhea 31119, 31120; KEGG R04204; MetaNetX MNXR97894

24. Enoyl-coa hydratase, 3-Hydroxy-2-methylbutyryl-CoA forming, EC 4.2.1.17
   2-Methylcrotonoyl Coenzyme A [mitochondrion] + H2O [mitochondrion] + 0.00154275 prot_Q8BH95 [cytoplasm] → (2S,3S)-3-Hydroxy-2-Methylbutanoyl Coenzyme A [mitochondrion]
   Genes: Echs1
   Rhea 31119, 31120; KEGG R04204; MetaNetX MNXR97894

25. Enoyl-coa hydratase, 3-Hydroxy-2-methylbutyryl-CoA forming (reversible), EC 4.2.1.17
   (2S,3S)-3-Hydroxy-2-Methylbutanoyl Coenzyme A [mitochondrion] + 0.000219595 prot_A0A0G2JER1 [cytoplasm] + 0.00405221 prot_Q8BMS1 [cytoplasm] → 2-Methylcrotonoyl Coenzyme A [mitochondrion] + H2O [mitochondrion]
   Genes: Hadha and Hadhb
   Rhea 31119, 31120; KEGG R04204; MetaNetX MNXR97894

26. Enoyl-coa hydratase, 3-Hydroxy-2-methylbutyryl-CoA forming, EC 4.2.1.17
   2-Methylcrotonoyl Coenzyme A [mitochondrion] + H2O [mitochondrion] + 0.000219595 prot_A0A0G2JER1 [cytoplasm] + 0.00405221 prot_Q8BMS1 [cytoplasm] → (2S,3S)-3-Hydroxy-2-Methylbutanoyl Coenzyme A [mitochondrion]
   Genes: Hadha and Hadhb
   Rhea 31119, 31120; KEGG R04204; MetaNetX MNXR97894

27. (2S,3S)-3-hydroxy-2-methylbutanoyl-CoA:NAD+ oxidoreductase, EC 1.1.1.178, 1.1.1.35
   (2S,3S)-3-Hydroxy-2-Methylbutanoyl Coenzyme A [mitochondrion] + NAD+ [mitochondrion] + 1.87659 prot_A2AFQ2 [cytoplasm] → 2-Methylacetoacetyl Coenzyme A [mitochondrion] + H+ [mitochondrion] + NADH [mitochondrion]
   Genes: Hsd17b10
   Rhea 13281, 13282; KEGG R04203; MetaNetX MNXR100550

28. (2S,3S)-3-hydroxy-2-methylbutanoyl-CoA:NAD+ oxidoreductase (reversible), EC 1.1.1.178, 1.1.1.35
   2-Methylacetoacetyl Coenzyme A [mitochondrion] + H+ [mitochondrion] + NADH [mitochondrion] + 0.100808 prot_Q9R0Z4 [cytoplasm] → (2S,3S)-3-Hydroxy-2-Methylbutanoyl Coenzyme A [mitochondrion] + NAD+ [mitochondrion]
   Genes: Ehhadh
   Rhea 13281, 13282; KEGG R04203; MetaNetX MNXR100550

29. (2S,3S)-3-hydroxy-2-methylbutanoyl-CoA:NAD+ oxidoreductase, EC 1.1.1.178, 1.1.1.35
   (2S,3S)-3-Hydroxy-2-Methylbutanoyl Coenzyme A [mitochondrion] + NAD+ [mitochondrion] + 0.137958 prot_Q9R0Z4 [cytoplasm] → 2-Methylacetoacetyl Coenzyme A [mitochondrion] + H+ [mitochondrion] + NADH [mitochondrion]
   Genes: Ehhadh
   Rhea 13281, 13282; KEGG R04203; MetaNetX MNXR100550

30. (2S,3S)-3-hydroxy-2-methylbutanoyl-CoA:NAD+ oxidoreductase (reversible), EC 1.1.1.178, 1.1.1.35
   2-Methylacetoacetyl Coenzyme A [mitochondrion] + H+ [mitochondrion] + NADH [mitochondrion] + 0.00526876 prot_Q61425 [cytoplasm] → (2S,3S)-3-Hydroxy-2-Methylbutanoyl Coenzyme A [mitochondrion] + NAD+ [mitochondrion]
   Genes: Hadh
   Rhea 13281, 13282; KEGG R04203; MetaNetX MNXR100550

31. (2S,3S)-3-hydroxy-2-methylbutanoyl-CoA:NAD+ oxidoreductase, EC 1.1.1.178, 1.1.1.35
   (2S,3S)-3-Hydroxy-2-Methylbutanoyl Coenzyme A [mitochondrion] + NAD+ [mitochondrion] + 0.00526876 prot_Q61425 [cytoplasm] → 2-Methylacetoacetyl Coenzyme A [mitochondrion] + H+ [mitochondrion] + NADH [mitochondrion]
   Genes: Hadh
   Rhea 13281, 13282; KEGG R04203; MetaNetX MNXR100550

32. Malonate-semialdehyde dehydrogenase (acetylating), mitochondrial, EC 1.2.1.18
   2-Methyl-3-Oxopropanoate [mitochondrion] + CoA [mitochondrion] + NAD+ [mitochondrion] + 0.910841 prot_standard [cytoplasm] → H+ [mitochondrion] + (R)-Methylmalonyl Coenzyme A [mitochondrion] + NADH [mitochondrion]
   MetaNetX MNXR101668

33. Methylmalonyl-CoA epimerase/racemase, EC 5.1.99.1
   (R)-Methylmalonyl Coenzyme A [mitochondrion] + 0.0978291 prot_A0A0U1RNJ6 [cytoplasm] → (S)-Methylmalonyl Coenzyme A [mitochondrion]
   Genes: Mcee
   Rhea 20553, 20554; KEGG R02765; MetaNetX MNXR101657

34. Methylmalonyl-CoA decarboxylase, mitochondrial, EC 4.1.1.41, 4.1.1.9
   H+ [mitochondrion] + (S)-Methylmalonyl Coenzyme A [mitochondrion] + 0.388598 prot_Q9QXE6 [cytoplasm] → CO2 [mitochondrion] + Propanoyl Coenzyme A [mitochondrion]
   Genes: Mlycd
   Rhea 21396, 21397; KEGG R00923; MetaNetX MNXR101656

35. Methylmalonyl-CoA epimerase/racemase (reversible), EC 5.1.99.1
   (S)-Methylmalonyl Coenzyme A [mitochondrion] + 0.0978291 prot_A0A0U1RNJ6 [cytoplasm] → (R)-Methylmalonyl Coenzyme A [mitochondrion]
   Genes: Mcee
   Rhea 20553, 20554; KEGG R02765; MetaNetX MNXR101657

36. Methylmalonyl-CoA mutase, EC 5.4.99.2
   (R)-Methylmalonyl Coenzyme A [mitochondrion] + 0.0813153 prot_P16332 [cytoplasm] → Succinyl Coenzyme A [mitochondrion]
   Genes: Mmut
   Rhea 22888, 22889; KEGG R00833; MetaNetX MNXR101661

37. Methylmalonyl-CoA mutase (reversible), EC 5.4.99.2
   0.0813153 prot_P16332 [cytoplasm] + Succinyl Coenzyme A [mitochondrion] → (R)-Methylmalonyl Coenzyme A [mitochondrion]
   Genes: Mmut
   Rhea 22888, 22889; KEGG R00833; MetaNetX MNXR101661

38. 3-oxoacid CoA-transferase, EC 2.8.3.5
   Acetoacetate [mitochondrion] + 0.030343 prot_Q9CRF4 [cytoplasm] + Succinyl Coenzyme A [mitochondrion] → Acetoacetyl Coenzyme A [mitochondrion] + Succinate [mitochondrion]
   Genes: Oxct1
   Rhea 25480, 25481; KEGG R00410; MetaNetX MNXR102148

39. 3-oxoacid CoA-transferase, EC 2.8.3.5
   Acetoacetate [mitochondrion] + 0.159919 prot_Q9ESL0 [cytoplasm] + Succinyl Coenzyme A [mitochondrion] → Acetoacetyl Coenzyme A [mitochondrion] + Succinate [mitochondrion]
   Genes: Oxct2b
   Rhea 25480, 25481; KEGG R00410; MetaNetX MNXR102148

40. (S)-Methylmalonyl-CoA hydrolase Propanoate metabolism EC:3.1.2.17
   H2O [mitochondrion] + (S)-Methylmalonyl Coenzyme A [mitochondrion] + 0.910841 prot_standard [cytoplasm] → Methylmalonate [mitochondrion] + CoA [mitochondrion] + H+ [mitochondrion]
   Rhea 17345, 17346; KEGG R02764; MetaNetX MNXR105351

41. (S)-Methylmalonyl-CoA hydrolase Propanoate metabolism EC:3.1.2.17 (reversible)
   Methylmalonate [mitochondrion] + CoA [mitochondrion] + H+ [mitochondrion] + 0.910841 prot_standard [cytoplasm] → H2O [mitochondrion] + (S)-Methylmalonyl Coenzyme A [mitochondrion]
   Rhea 17345, 17346; KEGG R02764; MetaNetX MNXR105351

42. (S)-Methylmalonate semialdehyde:NAD+ oxidoreductase Valine, leucine and isoleucine degradation EC:1.2.1.3 (reversible)
   Methylmalonate [mitochondrion] + 2 H+ [mitochondrion] + NADH [mitochondrion] + 1159.57 prot_B1ATI0 [cytoplasm] → 2-Methyl-3-Oxopropanoate [mitochondrion] + H2O [mitochondrion] + NAD+ [mitochondrion]
   Genes: Aldh3a2
   MetaNetX MNXR105358

43. (S)-Methylmalonate semialdehyde:NAD+ oxidoreductase Valine, leucine and isoleucine degradation EC:1.2.1.3
   2-Methyl-3-Oxopropanoate [mitochondrion] + H2O [mitochondrion] + NAD+ [mitochondrion] + 5.12172 prot_B1ATI0 [cytoplasm] → Methylmalonate [mitochondrion] + 2 H+ [mitochondrion] + NADH [mitochondrion]
   Genes: Aldh3a2
   MetaNetX MNXR105358

44. (S)-Methylmalonate semialdehyde:NAD+ oxidoreductase Valine, leucine and isoleucine degradation EC:1.2.1.3 (reversible)
   Methylmalonate [mitochondrion] + 2 H+ [mitochondrion] + NADH [mitochondrion] + 40.5869 prot_A0A0G2JF60 [cytoplasm] → 2-Methyl-3-Oxopropanoate [mitochondrion] + H2O [mitochondrion] + NAD+ [mitochondrion]
   Genes: Aldh2
   MetaNetX MNXR105358

45. (S)-Methylmalonate semialdehyde:NAD+ oxidoreductase Valine, leucine and isoleucine degradation EC:1.2.1.3
   2-Methyl-3-Oxopropanoate [mitochondrion] + H2O [mitochondrion] + NAD+ [mitochondrion] + 0.223668 prot_A0A0G2JF60 [cytoplasm] → Methylmalonate [mitochondrion] + 2 H+ [mitochondrion] + NADH [mitochondrion]
   Genes: Aldh2
   MetaNetX MNXR105358

46. (S)-Methylmalonate semialdehyde:NAD+ oxidoreductase Valine, leucine and isoleucine degradation EC:1.2.1.3 (reversible)
   Methylmalonate [mitochondrion] + 2 H+ [mitochondrion] + NADH [mitochondrion] + 0.236844 prot_Q9CZS1 [cytoplasm] → 2-Methyl-3-Oxopropanoate [mitochondrion] + H2O [mitochondrion] + NAD+ [mitochondrion]
   Genes: Aldh1b1
   MetaNetX MNXR105358

47. (S)-Methylmalonate semialdehyde:NAD+ oxidoreductase Valine, leucine and isoleucine degradation EC:1.2.1.3
   2-Methyl-3-Oxopropanoate [mitochondrion] + H2O [mitochondrion] + NAD+ [mitochondrion] + 0.236844 prot_Q9CZS1 [cytoplasm] → Methylmalonate [mitochondrion] + 2 H+ [mitochondrion] + NADH [mitochondrion]
   Genes: Aldh1b1
   MetaNetX MNXR105358

48. (S)-Methylmalonate semialdehyde:NAD+ oxidoreductase Valine, leucine and isoleucine degradation EC:1.2.1.3 (reversible)
   Methylmalonate [mitochondrion] + 2 H+ [mitochondrion] + NADH [mitochondrion] + 0.2203 prot_A7VL18 [cytoplasm] → 2-Methyl-3-Oxopropanoate [mitochondrion] + H2O [mitochondrion] + NAD+ [mitochondrion]
   Genes: Aldh9a1
   MetaNetX MNXR105358

49. (S)-Methylmalonate semialdehyde:NAD+ oxidoreductase Valine, leucine and isoleucine degradation EC:1.2.1.3
   2-Methyl-3-Oxopropanoate [mitochondrion] + H2O [mitochondrion] + NAD+ [mitochondrion] + 0.2203 prot_A7VL18 [cytoplasm] → Methylmalonate [mitochondrion] + 2 H+ [mitochondrion] + NADH [mitochondrion]
   Genes: Aldh9a1
   MetaNetX MNXR105358

50. (S)-Methylmalonate semialdehyde:NAD+ oxidoreductase Valine, leucine and isoleucine degradation EC:1.2.1.3 (reversible)
   Methylmalonate [mitochondrion] + 2 H+ [mitochondrion] + NADH [mitochondrion] + 0.0135648 prot_E9Q1G1 [cytoplasm] → 2-Methyl-3-Oxopropanoate [mitochondrion] + H2O [mitochondrion] + NAD+ [mitochondrion]
   Genes: Aldh7a1
   MetaNetX MNXR105358

51. (S)-Methylmalonate semialdehyde:NAD+ oxidoreductase Valine, leucine and isoleucine degradation EC:1.2.1.3
   2-Methyl-3-Oxopropanoate [mitochondrion] + H2O [mitochondrion] + NAD+ [mitochondrion] + 0.0135648 prot_E9Q1G1 [cytoplasm] → Methylmalonate [mitochondrion] + 2 H+ [mitochondrion] + NADH [mitochondrion]
   Genes: Aldh7a1
   MetaNetX MNXR105358

52. Isoleucine transaminase  mitochondrial (reversible), EC 2.6.1.42
   3-Methyl-2-Oxopentanoate [mitochondrion] + L-Glutamate [mitochondrion] + 0.0112388 prot_A0A1B0GX27 [cytoplasm] → 2-Oxoglutarate [mitochondrion] + L-Isoleucine [mitochondrion]
   Genes: Bcat2
   Rhea 24801, 24802; KEGG R02199; MetaNetX MNXR96228

53. Isoleucine transaminase  mitochondrial, EC 2.6.1.42
   2-Oxoglutarate [mitochondrion] + L-Isoleucine [mitochondrion] + 0.0112388 prot_A0A1B0GX27 [cytoplasm] → 3-Methyl-2-Oxopentanoate [mitochondrion] + L-Glutamate [mitochondrion]
   Genes: Bcat2
   Rhea 24801, 24802; KEGG R02199; MetaNetX MNXR96228

54. 2-oxoisovalerate dehydrogenase (acylating; 3-methyl-2-oxopentanoate), mitochondrial, EC 1.2.1.25
   3-Methyl-2-Oxopentanoate [mitochondrion] + CoA [mitochondrion] + NAD+ [mitochondrion] + 0.00341182 prot_A0A0U1RPK5 [cytoplasm] + 0.0168703 prot_Q3TIE8 [cytoplasm] + 0.0132493 prot_Q6P3A8 [cytoplasm] + 0.0164569 prot_Q7TND9 [cytoplasm] → 2-Methylbutanoyl Coenzyme A [mitochondrion] + CO2 [mitochondrion] + NADH [mitochondrion]
   Genes: Dbt and Bckdhb and Bckdha and Dld
   Rhea 30907, 30908; MetaNetX MNXR102174

55. 2-methylacyl-coa dehydrogenase, trans-2-Methylbut-2-enoyl-CoA forming, EC 1.3.99.3
   2-Methylbutanoyl Coenzyme A [mitochondrion] + FAD [mitochondrion] + 0.539718 prot_A0A140LHL4 [cytoplasm] → 2-Methylcrotonoyl Coenzyme A [mitochondrion] + FADH2 [mitochondrion]
   Genes: Acadsb
   Rhea 43780, 43781; MetaNetX MNXR95306

56. 2-methylacyl-coa dehydrogenase, trans-2-Methylbut-2-enoyl-CoA forming, EC 1.3.99.3
   2-Methylbutanoyl Coenzyme A [mitochondrion] + FAD [mitochondrion] + 0.581747 prot_Q8BJT5 [cytoplasm] → 2-Methylcrotonoyl Coenzyme A [mitochondrion] + FADH2 [mitochondrion]
   Genes: Acadm
   Rhea 43780, 43781; MetaNetX MNXR95306

57. (S)-2-Methylbutanoyl Coenzyme A:Acceptor 2, 3-Oxidoreductase Valine, Leucine And Isoleucine Degradation
   2-Methylbutanoyl Coenzyme A [mitochondrion] + 0.147552 prot_A0A140LHL4 [cytoplasm] + 0.159043 prot_Q8BJT5 [cytoplasm] + Ubiquinone-10 [mitochondrion] → 2-Methylcrotonoyl Coenzyme A [mitochondrion] + Ubiquinol-10 [mitochondrion]
   Genes: Acadm and Acadsb

58. (S)-2-Methylbutanoyl Coenzyme A:Acceptor 2, 3-Oxidoreductase Valine, Leucine And Isoleucine Degradation
   2-Methylbutanoyl Coenzyme A [mitochondrion] + 208.022 prot_A0A140LHL4 [cytoplasm] + 516.832 prot_Q07417 [cytoplasm] + Ubiquinone-10 [mitochondrion] → 2-Methylcrotonoyl Coenzyme A [mitochondrion] + Ubiquinol-10 [mitochondrion]
   Genes: Acadsb and Acads

59. 2-oxoisovalerate dehydrogenase (acylating; 3-methyl-2-oxopentanoate), mitochondrial, EC 1.2.1.25
   3-Methyl-2-Oxopentanoate [mitochondrion] + CoA [mitochondrion] + NAD+ [mitochondrion] + 0.00341182 prot_A0A0U1RPK5 [cytoplasm] + 0.0168703 prot_Q3TIE8 [cytoplasm] + 0.0132493 prot_Q6P3A8 [cytoplasm] + 0.0164569 prot_Q7TND9 [cytoplasm] → 2-Methylbutanoyl Coenzyme A [mitochondrion] + CO2 [mitochondrion] + NADH [mitochondrion]
   Genes: Dbt and Dld and Bckdhb and Bckdha
   Rhea 30907, 30908; MetaNetX MNXR102174

60. Leucine transaminase  mitochondrial (reversible), EC 2.6.1.42, 2.6.1.6, 2.6.1.67
   4-Methyl-2-Oxopentanoate [mitochondrion] + L-Glutamate [mitochondrion] + 0.0112388 prot_A0A1B0GX27 [cytoplasm] → 2-Oxoglutarate [mitochondrion] + L-Leucine [mitochondrion]
   Genes: Bcat2
   Rhea 18321, 18322; KEGG R01090; MetaNetX MNXR96229

61. Leucine transaminase  mitochondrial, EC 2.6.1.42, 2.6.1.6, 2.6.1.67
   2-Oxoglutarate [mitochondrion] + L-Leucine [mitochondrion] + 0.013454 prot_A0A1B0GX27 [cytoplasm] → 4-Methyl-2-Oxopentanoate [mitochondrion] + L-Glutamate [mitochondrion]
   Genes: Bcat2
   Rhea 18321, 18322; KEGG R01090; MetaNetX MNXR96229

62. 2-oxoisovalerate dehydrogenase (acylating; 4-methyl-2-oxopentaoate), mitochondrial, EC 1.2.1.25
   4-Methyl-2-Oxopentanoate [mitochondrion] + CoA [mitochondrion] + NAD+ [mitochondrion] + 0.00341182 prot_A0A0U1RPK5 [cytoplasm] + 0.0168703 prot_Q3TIE8 [cytoplasm] + 0.0132493 prot_Q6P3A8 [cytoplasm] + 0.0164569 prot_Q7TND9 [cytoplasm] → CO2 [mitochondrion] + Isovaleryl Coenzyme A [mitochondrion] + NADH [mitochondrion]
   Genes: Dbt and Bckdhb and Bckdha and Dld
   Rhea 25177, 25178; KEGG R01651; MetaNetX MNXR102172

63. Isovaleryl-coa dehydrogenase, EC 1.3.8.4, 1.3.8.7, 1.3.99.10
   FAD [mitochondrion] + Isovaleryl Coenzyme A [mitochondrion] + 533.354 prot_Q9JHI5 [cytoplasm] → 3-Methylbut-2-Enoyl Coenzyme A [mitochondrion] + FADH2 [mitochondrion]
   Genes: Ivd
   Rhea 12276, 12277; KEGG R04095; MetaNetX MNXR95318

64. Methylcrotonoyl-CoA carboxylase, mitochondrial, EC 6.4.1.4
   3-Methylbut-2-Enoyl Coenzyme A [mitochondrion] + ATP [mitochondrion] + Bicarbonate [mitochondrion] + 0.752104 prot_Q3TVD9 [cytoplasm] + 0.413778 prot_Q6PD20 [cytoplasm] → Trans-3-Methylglutaconyl Coenzyme A [mitochondrion] + ADP [mitochondrion] + H+ [mitochondrion] + Orthophosphate [mitochondrion]
   Genes: Mccc1 and Mccc2
   KEGG R04138; MetaNetX MNXR101411

65. Formation of 3-Methyl-Glutaconate
   Trans-3-Methylglutaconyl Coenzyme A [mitochondrion] + H2O [mitochondrion] + 0.910841 prot_standard [cytoplasm] → 3-Methyl-Glutaconate [mitochondrion] + CoA [mitochondrion] + H+ [mitochondrion]

66. Methylglutaconyl-coa hydratase, EC 4.2.1.18
   Trans-3-Methylglutaconyl Coenzyme A [mitochondrion] + H2O [mitochondrion] + 1.36185 prot_A0A0R4J023 [cytoplasm] → Hydroxymethylglutaryl Coenzyme A [mitochondrion]
   Genes: Auh
   MetaNetX MNXR101513

67. Methylglutaconyl-coa hydratase (reversible), EC 4.2.1.18
   Hydroxymethylglutaryl Coenzyme A [mitochondrion] + 1.36185 prot_A0A0R4J023 [cytoplasm] → Trans-3-Methylglutaconyl Coenzyme A [mitochondrion] + H2O [mitochondrion]
   Genes: Auh
   MetaNetX MNXR101513

68. 3-Methylbutanoyl Coenzyme A: (Acceptor) 2, 3-Oxidoreductase Valine, Leucine And Isoleucine Degradation
   Isovaleryl Coenzyme A [mitochondrion] + 112.003 prot_Q8BJT5 [cytoplasm] + Ubiquinone-10 [mitochondrion] → 3-Methylbut-2-Enoyl Coenzyme A [mitochondrion] + Ubiquinol-10 [mitochondrion]
   Genes: Acadm

69. 3-Methylbutanoyl Coenzyme A: (Acceptor) 2, 3-Oxidoreductase Valine, Leucine And Isoleucine Degradation
   Isovaleryl Coenzyme A [mitochondrion] + 533.354 prot_Q9JHI5 [cytoplasm] + Ubiquinone-10 [mitochondrion] → 3-Methylbut-2-Enoyl Coenzyme A [mitochondrion] + Ubiquinol-10 [mitochondrion]
   Genes: Ivd

70. 2-oxoisovalerate dehydrogenase (acylating; 4-methyl-2-oxopentaoate), mitochondrial, EC 1.2.1.25
   4-Methyl-2-Oxopentanoate [mitochondrion] + CoA [mitochondrion] + NAD+ [mitochondrion] + 0.00341182 prot_A0A0U1RPK5 [cytoplasm] + 0.0168703 prot_Q3TIE8 [cytoplasm] + 0.0132493 prot_Q6P3A8 [cytoplasm] + 0.0164569 prot_Q7TND9 [cytoplasm] → CO2 [mitochondrion] + Isovaleryl Coenzyme A [mitochondrion] + NADH [mitochondrion]
   Genes: Dbt and Dld and Bckdhb and Bckdha
   Rhea 25177, 25178; KEGG R01651; MetaNetX MNXR102172

71. Valine transaminase  mitochondiral (reversible), EC 2.6.1.42, 2.6.1.6
   3-Methyl-2-Oxobutanoate [mitochondrion] + L-Glutamate [mitochondrion] + 0.0112388 prot_A0A1B0GX27 [cytoplasm] → 2-Oxoglutarate [mitochondrion] + L-Valine [mitochondrion]
   Genes: Bcat2
   Rhea 24813, 24814; KEGG R01214; MetaNetX MNXR96230

72. Valine transaminase  mitochondiral, EC 2.6.1.42, 2.6.1.6
   2-Oxoglutarate [mitochondrion] + 0.00977481 prot_A0A1B0GX27 [cytoplasm] + L-Valine [mitochondrion] → 3-Methyl-2-Oxobutanoate [mitochondrion] + L-Glutamate [mitochondrion]
   Genes: Bcat2
   Rhea 24813, 24814; KEGG R01214; MetaNetX MNXR96230

73. 2-oxoisovalerate dehydrogenase (acylating; 3-methyl-2-oxobutanoate), mitochondrial, EC 1.2.1.25
   3-Methyl-2-Oxobutanoate [mitochondrion] + CoA [mitochondrion] + NAD+ [mitochondrion] + 0.00341182 prot_A0A0U1RPK5 [cytoplasm] + 0.0168703 prot_Q3TIE8 [cytoplasm] + 0.0132493 prot_Q6P3A8 [cytoplasm] + 0.0164569 prot_Q7TND9 [cytoplasm] → CO2 [mitochondrion] + Isobutyryl Coenzyme A [mitochondrion] + NADH [mitochondrion]
   Genes: Dbt and Bckdhb and Bckdha and Dld
   Rhea 13997, 13998; KEGG R01210; MetaNetX MNXR102173

74. 2-methylacyl-coa dehydrogenase, 2-Methylprop-2-enoyl-CoA forming, EC 1.3.99.3
   FAD [mitochondrion] + Isobutyryl Coenzyme A [mitochondrion] + 0.189513 prot_A0A1L1SUG2 [cytoplasm] → 2-Methylprop-2-Enoyl Coenzyme A [mitochondrion] + FADH2 [mitochondrion]
   Genes: Acad8
   Rhea 31099, 31100; MetaNetX MNXR95319

75. Enoyl-coa hydratase, 3-Hydroxyisobutyryl-CoA forming, EC 4.2.1.17
   2-Methylprop-2-Enoyl Coenzyme A [mitochondrion] + H2O [mitochondrion] + 0.000219595 prot_A0A0G2JER1 [cytoplasm] + 0.00405221 prot_Q8BMS1 [cytoplasm] → (S)-3-Hydroxyisobutyryl Coenzyme A [mitochondrion]
   Genes: Hadha and Hadhb
   Rhea 31175, 31176; KEGG R04224; MetaNetX MNXR138263

76. Enoyl-coa hydratase, 3-Hydroxyisobutyryl-CoA forming (reversible), EC 4.2.1.17
   (S)-3-Hydroxyisobutyryl Coenzyme A [mitochondrion] + 0.00154275 prot_Q8BH95 [cytoplasm] → 2-Methylprop-2-Enoyl Coenzyme A [mitochondrion] + H2O [mitochondrion]
   Genes: Echs1
   Rhea 31175, 31176; KEGG R04224; MetaNetX MNXR138263

77. (S)-3-Hydroxyisobutyryl Coenzyme A Hydro-Lyase Valine, Leucine And Isoleucine Degradation
   2-Methylprop-2-Enoyl Coenzyme A [mitochondrion] + H2O [mitochondrion] + 0.00154275 prot_Q8BH95 [cytoplasm] + 0.00405221 prot_Q8BMS1 [cytoplasm] + 0.00157104 prot_Q9R0Z4 [cytoplasm] → 3-Hydroxyisobutyryl Coenzyme A [mitochondrion]
   Genes: Hadha and Ehhadh and Echs1

78. Enoyl-coa hydratase, 3-Hydroxyisobutyryl-CoA forming (reversible), EC 4.2.1.17
   (S)-3-Hydroxyisobutyryl Coenzyme A [mitochondrion] + 0.000219595 prot_A0A0G2JER1 [cytoplasm] + 0.00405221 prot_Q8BMS1 [cytoplasm] → 2-Methylprop-2-Enoyl Coenzyme A [mitochondrion] + H2O [mitochondrion]
   Genes: Hadha and Hadhb
   Rhea 31175, 31176; KEGG R04224; MetaNetX MNXR138263

79. 2-Methylpropanoyl Coenzyme A:Oxygen 2, 3-Oxidoreductase Valine, Leucine And Isoleucine Degradation
   Isobutyryl Coenzyme A [mitochondrion] + 516.832 prot_Q07417 [cytoplasm] + Ubiquinone-10 [mitochondrion] → 2-Methylprop-2-Enoyl Coenzyme A [mitochondrion] + Ubiquinol-10 [mitochondrion]
   Genes: Acads

80. 2-oxoisovalerate dehydrogenase (acylating; 3-methyl-2-oxobutanoate), mitochondrial, EC 1.2.1.25
   3-Methyl-2-Oxobutanoate [mitochondrion] + CoA [mitochondrion] + NAD+ [mitochondrion] + 0.00341182 prot_A0A0U1RPK5 [cytoplasm] + 0.0168703 prot_Q3TIE8 [cytoplasm] + 0.0132493 prot_Q6P3A8 [cytoplasm] + 0.0164569 prot_Q7TND9 [cytoplasm] → CO2 [mitochondrion] + Isobutyryl Coenzyme A [mitochondrion] + NADH [mitochondrion]
   Genes: Dbt and Dld and Bckdhb and Bckdha
   Rhea 13997, 13998; KEGG R01210; MetaNetX MNXR102173

81. Glycine N-Acyltransferase, Phenylacetate
   Glycine + Phenylacetyl Coenzyme A + 0.910841 prot_standard → CoA + H+ + Phenylacetylglycine  (cytoplasm)

82. Formation of 2-Hydroxy-3-Methyl-Valerate
   3-Methyl-2-Oxopentanoate + H+ + NADH + 0.0212487 prot_A0A0N4SVV8 + 0.0221931 prot_A0A1B0GQX5 → 2-Hydroxy-3-Methyl-Valerate + NAD+  (cytoplasm)
   Genes: Ldhb and Ldha

83. Formation of 2-Hydroxy-3-Methyl-Valerate (reversible)
   2-Hydroxy-3-Methyl-Valerate + NAD+ + 0.0212487 prot_A0A0N4SVV8 + 0.0221931 prot_A0A1B0GQX5 → 3-Methyl-2-Oxopentanoate + H+ + NADH  (cytoplasm)
   Genes: Ldhb and Ldha

84. Formation of 2-Hydroxy-3-Methyl-Valerate
   3-Methyl-2-Oxopentanoate + H+ + NADH + 0.0422433 prot_Q8BVP2 → 2-Hydroxy-3-Methyl-Valerate + NAD+  (cytoplasm)
   Genes: Ldhal6b

85. Formation of 2-Hydroxy-3-Methyl-Valerate (reversible)
   2-Hydroxy-3-Methyl-Valerate + NAD+ + 0.0422433 prot_Q8BVP2 → 3-Methyl-2-Oxopentanoate + H+ + NADH  (cytoplasm)
   Genes: Ldhal6b

86. Formation of 2-Hydroxy-3-Methyl-Valerate
   3-Methyl-2-Oxopentanoate + H+ + NADH + 0.0221931 prot_A0A1B0GQX5 → 2-Hydroxy-3-Methyl-Valerate + NAD+  (cytoplasm)
   Genes: Ldha

87. Formation of 2-Hydroxy-3-Methyl-Valerate (reversible)
   2-Hydroxy-3-Methyl-Valerate + NAD+ + 0.0221931 prot_A0A1B0GQX5 → 3-Methyl-2-Oxopentanoate + H+ + NADH  (cytoplasm)
   Genes: Ldha

88. Formation of 2-Hydroxy-3-Methyl-Valerate
   3-Methyl-2-Oxopentanoate + H+ + NADH + 0.0212487 prot_A0A0N4SVV8 → 2-Hydroxy-3-Methyl-Valerate + NAD+  (cytoplasm)
   Genes: Ldhb

89. Formation of 2-Hydroxy-3-Methyl-Valerate (reversible)
   2-Hydroxy-3-Methyl-Valerate + NAD+ + 0.0212487 prot_A0A0N4SVV8 → 3-Methyl-2-Oxopentanoate + H+ + NADH  (cytoplasm)
   Genes: Ldhb

90. Formation of 2-Hydroxy-3-Methyl-Valerate
   3-Methyl-2-Oxopentanoate + H+ + NADH + 0.0252944 prot_D3YVR7 → 2-Hydroxy-3-Methyl-Valerate + NAD+  (cytoplasm)
   Genes: Ldhc

91. Formation of 2-Hydroxy-3-Methyl-Valerate (reversible)
   2-Hydroxy-3-Methyl-Valerate + NAD+ + 0.0252944 prot_D3YVR7 → 3-Methyl-2-Oxopentanoate + H+ + NADH  (cytoplasm)
   Genes: Ldhc

92. Formation of 2-Hydroxy-3-Methyl-Valerate
   3-Methyl-2-Oxopentanoate + H+ + NADH + 0.273268 prot_A0A140LHE8 → 2-Hydroxy-3-Methyl-Valerate + NAD+  (cytoplasm)
   Genes: Uevld

93. Formation of 2-Hydroxy-3-Methyl-Valerate (reversible)
   2-Hydroxy-3-Methyl-Valerate + NAD+ + 0.377631 prot_A0A140LHE8 → 3-Methyl-2-Oxopentanoate + H+ + NADH  (cytoplasm)
   Genes: Uevld

94. Isoleucine transaminase (reversible), EC 2.6.1.42
   3-Methyl-2-Oxopentanoate + L-Glutamate + 0.00324158 prot_F6YUH3 → 2-Oxoglutarate + L-Isoleucine  (cytoplasm)
   Genes: Bcat1
   Rhea 24801, 24802; KEGG R02199; MetaNetX MNXR96228

95. Isoleucine transaminase, EC 2.6.1.42
   2-Oxoglutarate + L-Isoleucine + 0.00200179 prot_F6YUH3 → 3-Methyl-2-Oxopentanoate + L-Glutamate  (cytoplasm)
   Genes: Bcat1
   Rhea 24801, 24802; KEGG R02199; MetaNetX MNXR96228

96. Leucine transaminase (reversible), EC 2.6.1.42, 2.6.1.6, 2.6.1.67
   4-Methyl-2-Oxopentanoate + L-Glutamate + 0.0021767 prot_F6YUH3 → 2-Oxoglutarate + L-Leucine  (cytoplasm)
   Genes: Bcat1
   Rhea 18321, 18322; KEGG R01090; MetaNetX MNXR96229

97. Leucine transaminase, EC 2.6.1.42, 2.6.1.6, 2.6.1.67
   2-Oxoglutarate + L-Leucine + 0.00200179 prot_F6YUH3 → 4-Methyl-2-Oxopentanoate + L-Glutamate  (cytoplasm)
   Genes: Bcat1
   Rhea 18321, 18322; KEGG R01090; MetaNetX MNXR96229

98. RE1266C
   4-Methyl-2-Oxopentanoate + Oxygen + 0.910841 prot_standard → Beta-Hydroxy-Beta-Methylbutyrate + CO2  (cytoplasm)

99. Valine transaminase (reversible), EC 2.6.1.42, 2.6.1.6
   3-Methyl-2-Oxobutanoate + L-Glutamate + 0.00143024 prot_F6YUH3 → 2-Oxoglutarate + L-Valine  (cytoplasm)
   Genes: Bcat1
   Rhea 24813, 24814; KEGG R01214; MetaNetX MNXR96230

100. Valine transaminase, EC 2.6.1.42, 2.6.1.6
   2-Oxoglutarate + 0.00200179 prot_F6YUH3 + L-Valine → 3-Methyl-2-Oxobutanoate + L-Glutamate  (cytoplasm)
   Genes: Bcat1
   Rhea 24813, 24814; KEGG R01214; MetaNetX MNXR96230

101. Formation of 2-Hydroxy-Isovalerate
   3-Methyl-2-Oxobutanoate + H+ + NADH + 0.0212487 prot_A0A0N4SVV8 + 0.0221931 prot_A0A1B0GQX5 → 2-Hydroxy-Isovalerate + NAD+  (cytoplasm)
   Genes: Ldhb and Ldha

102. Formation of 2-Hydroxy-Isovalerate (reversible)
   2-Hydroxy-Isovalerate + NAD+ + 0.0212487 prot_A0A0N4SVV8 + 0.0221931 prot_A0A1B0GQX5 → 3-Methyl-2-Oxobutanoate + H+ + NADH  (cytoplasm)
   Genes: Ldhb and Ldha

103. Formation of 2-Hydroxy-Isovalerate
   3-Methyl-2-Oxobutanoate + H+ + NADH + 0.0422433 prot_Q8BVP2 → 2-Hydroxy-Isovalerate + NAD+  (cytoplasm)
   Genes: Ldhal6b

104. Formation of 2-Hydroxy-Isovalerate (reversible)
   2-Hydroxy-Isovalerate + NAD+ + 0.0422433 prot_Q8BVP2 → 3-Methyl-2-Oxobutanoate + H+ + NADH  (cytoplasm)
   Genes: Ldhal6b

105. Formation of 2-Hydroxy-Isovalerate
   3-Methyl-2-Oxobutanoate + H+ + NADH + 0.0221931 prot_A0A1B0GQX5 → 2-Hydroxy-Isovalerate + NAD+  (cytoplasm)
   Genes: Ldha

106. Formation of 2-Hydroxy-Isovalerate (reversible)
   2-Hydroxy-Isovalerate + NAD+ + 0.0221931 prot_A0A1B0GQX5 → 3-Methyl-2-Oxobutanoate + H+ + NADH  (cytoplasm)
   Genes: Ldha

107. Formation of 2-Hydroxy-Isovalerate
   3-Methyl-2-Oxobutanoate + H+ + NADH + 0.0212487 prot_A0A0N4SVV8 → 2-Hydroxy-Isovalerate + NAD+  (cytoplasm)
   Genes: Ldhb

108. Formation of 2-Hydroxy-Isovalerate (reversible)
   2-Hydroxy-Isovalerate + NAD+ + 0.0212487 prot_A0A0N4SVV8 → 3-Methyl-2-Oxobutanoate + H+ + NADH  (cytoplasm)
   Genes: Ldhb

109. Formation of 2-Hydroxy-Isovalerate
   3-Methyl-2-Oxobutanoate + H+ + NADH + 0.0252944 prot_D3YVR7 → 2-Hydroxy-Isovalerate + NAD+  (cytoplasm)
   Genes: Ldhc

110. Formation of 2-Hydroxy-Isovalerate (reversible)
   2-Hydroxy-Isovalerate + NAD+ + 0.0252944 prot_D3YVR7 → 3-Methyl-2-Oxobutanoate + H+ + NADH  (cytoplasm)
   Genes: Ldhc

111. Formation of 2-Hydroxy-Isovalerate
   3-Methyl-2-Oxobutanoate + H+ + NADH + 0.139104 prot_A0A140LHE8 → 2-Hydroxy-Isovalerate + NAD+  (cytoplasm)
   Genes: Uevld

112. Formation of 2-Hydroxy-Isovalerate (reversible)
   2-Hydroxy-Isovalerate + NAD+ + 1.2013 prot_A0A140LHE8 → 3-Methyl-2-Oxobutanoate + H+ + NADH  (cytoplasm)
   Genes: Uevld

Genes: Ldhb, Ldha, Ldhal6b, Ldhc, Uevld, Abat, Acat1, Hadhb, Acaa2, Acadsb, Acadm, Ivd, Acad8, Dbt, Echs1, Hadha, Hsd17b10, Ehhadh, Hadh, Hibadh, Bcat1, Bcat2, Mccc1, Mccc2, Auh, Mlycd, Mcee, Mmut, Aldh6a1, Oxct1, Oxct2b, Bckdhb, Bckdha, Dld, Acads, Aldh3a2, Aldh2, Aldh1b1, Aldh9a1, Aldh7a1

Subsystem: Valine, leucine, and isoleucine metabolism